# Valine, leucine and isoleucine biosynthesis - Chlamydia trachomatis J/6276tet1
KEGG pathway ctjt00290
Organism: Chlamydia trachomatis J/6276tet1 (Prokaryotes > Bacteria > Chlamydiota > Chlamydia)
Derived from the reference map by orthology, which does not show that the pathway is active here.
Class: Metabolism > Amino acid metabolism

[Reactions]
* 3-Methyl-2-oxobutanoic acid => L-Valine. L-Valine + H2O + NAD+ <=> 3-Methyl-2-oxobutanoic acid + Ammonia + NADH + H+ (R01434, EC 1.4.1.9). Catalysed by leucine dehydrogenase: CTJTET1_04290.
* (S)-3-Methyl-2-oxopentanoic acid => L-Isoleucine. L-Isoleucine + NAD+ + H2O <=> (S)-3-Methyl-2-oxopentanoic acid + Ammonia + NADH + H+ (R02196, EC 1.4.1.9). Catalysed by leucine dehydrogenase: CTJTET1_04290.
* L-Leucine <=> 4-Methyl-2-oxopentanoate. L-Leucine + H2O + NAD+ <=> 4-Methyl-2-oxopentanoate + Ammonia + NADH + H+ (R01088, EC 1.4.1.9). Catalysed by leucine dehydrogenase: CTJTET1_04290.
